SRR9220303.asm1 (Gibbons-Lab/2021_microbiome_course_data): Lipid Metabolism
Organism: an organism or community that the file does not name
6 reactions and 3 genes.
The model file names no subsystems; reactions are grouped by the subsystem or pathway that their identifiers have in BiGG, VMH, KEGG or MetaCyc, so a group may be only a fragment of its pathway.

reaction | equation | compartment | EC | gene rule | PMID
GLYCK_1: Glycerate kinase | ATP + (R)-Glycerate -> 3-Phospho-D-glycerate + ADP + H+ | cytosol | - | k141_61_126 | -
GPDDA1_1: Glycerophosphodiester phosphodiesterase (Glycerophosphocholine) | Sn-Glycero-3-phosphocholine + H2O -> Choline + Glycerol 3-phosphate + H+ | extracellular space | - | k141_52_13 | -
GPDDA2_1: Glycerophosphodiester phosphodiesterase (Glycerophosphoethanolamine) | Glycerophosphoglycerol + H2O -> Glycerol 3-phosphate + Glycerol + H+ | extracellular space | - | k141_52_13 | -
GPDDA3_1: Glycerophosphodiester phosphodiesterase (Glycerophosphoserine) | Glycerophosphoserine + H2O -> Glycerol 3-phosphate + H+ + L-Serine | extracellular space | - | k141_52_13 | -
GPDDA4_1: Glycerophosphodiester phosphodiesterase (Glycerophosphoglycerol) | Glycerophosphoglycerol [extracellular space] + H2O [cytosol] -> Glycerol 3-phosphate [cytosol] + Glycerol [cytosol] + H+ [cytosol] | several | - | k141_52_13 | -
NADDPp_1: NAD diphosphatase, peroxisomal | H2O + NAD+ <-> AMP + NMN + 2 H+ | cytosol | - | k141_43_17 | -